EMBL GEMs Dehalobacterium formicoaceticum DMC: Reactions with no subsystem
Organism: Dehalobacterium formicoaceticum DMC
17 reactions and 14 genes.

reaction | equation | compartment | EC | gene rule | PMID
ALCD4y: Alcohol dehydrogenase (butanol) NADP depnedent | NADP+ + Butanol => Butanal + H+ + NADPH | cytosol | 1.1.1, 1.1.1.-, 1.1.1.1 | WP_089611730.1 | -
AOR_CL: Acetaldehyde:ferredoxin oxidoreductase | Acetaldehyde + H2O + Ferredoxin (oxidized form 4:2) => Acetate + 3 H+ + Ferredoxin (reduced form 4:2) | cytosol | - | WP_089609655.1 | -
POR_2: Pyruvate synthase | CoA + Pyruvate + Ferredoxin (oxidized form 4:2) <=> Acetyl-CoA + CO2 + H+ + Ferredoxin (reduced form 4:2) | cytosol | - | WP_089608943.1 | -
CPPPGOAN2_1: Oxygen Independent coproporphyrinogen-III oxidase | 2 S-Adenosyl-L-methionine + Coproporphyrinogen III + 2 NADPH + 2 Ferredoxin (oxidized form 4:2) => 2 CO2 + 2 5'-Deoxyadenosine + 2 H+ + 2 L-Methionine + 2 NADP+ + Protoporphyrinogen IX + 2 Ferredoxin (reduced form 4:2) | cytosol | - | WP_089609694.1 | -
Growth: Biomass reaction | 0.000215957 10-Formyltetrahydrofolate + 0.497466 L-Alanine + 0.000215957 S-Adenosyl-L-methionine + 0.286451 L-Arginine + 0.233442 L-Asparagine + 0.233442 L-Aspartate + 52.4155 ATP + 0.00504062 Calcium + 0.00504062 Chloride + 0.000557809 CoA + 9.68419e-05 Co2+ + 0.129292 CTP + 0.000686609 Cu2+ + 0.0886878 L-Cysteine + 0.0253397 DATP + 0.0261638 DCTP + 0.0261638 DGTP + 0.0253397 DTTP + 0.000215957 FAD + 0.00650293 Fe2+ + 0.00756142 Fe3+ + 0.254849 L-Glutamine + 0.254849 L-Glutamate + 0.59329 Glycine + 0.208303 GTP + 47.0666 H2O + 0.0917461 L-Histidine + 0.281354 L-Isoleucine + 0.189029 Potassium + 0.436303 L-Leucine + 0.332324 L-Lysine + 0.148832 L-Methionine + 0.00840103 Magnesium + 0.000215957 5,10-Methylenetetrahydrofolate + 0.000669178 Mn2+ + 9.68419e-05 Menaquinol 8 + 0.00177318 NAD+ + 0.000432883 NADP+ + 0.179414 L-Phenylalanine + 0.214074 L-Proline + 0.000215957 Pyridoxal 5'-phosphate + 0.000215957 Riboflavin + 0.208977 L-Serine + 0.004201 Sulfate + 0.000215957 5,6,7,8-Tetrahydrofolate + 0.000215957 Thiamine diphosphate + 0.245675 L-Threonine + 0.0550478 L-Tryptophan + 0.133541 L-Tyrosine + 0.0968419 Undecaprenyl-diphospho-N-acetylmuramoyl-(N-acetylglucosamine)-L-ala-D-glu-meso-2,6-diaminopimeloyl-D-ala-D-ala + 0.139553 UTP + 0.409798 L-Valine + 0.000330231 Zinc => 52.2462 ADP + 52.2462 H+ + 52.242 Phosphate + 0.749462 Diphosphate | cytosol | - | - | -
ECOAH5_2: 3 hydroxyacyl CoA dehydratase  3 hydroxydodecanoyl CoA | (S)-3-Hydroxydodecanoyl-CoA <=> H2O + Trans Dodec 2 enoyl CoA | cytosol | - | WP_089609657.1 | -
HHDDI_1: 2-hydroxyhepta-2,4-diene-1,7-dioate isomerase | 2-Hydroxyhepta-2-4-dienedioate <=> 2-Oxohept-3-ene-1,7-dioate | cytosol | - | - | -
ICH: IMP cyclohydrolase | 5-Formamido-1-(5-phospho-D-ribosyl)imidazole-4-carboxamide => H2O + IMP | cytosol | 3.5.4.10 | WP_089612300.1 | -
KARA1i: Acetohydroxy acid isomeroreductase | (S)-2-Acetolactate + H+ + NADPH => (R)-2,3-Dihydroxy-3-methylbutanoate + NADP+ | cytosol | 1.1.1.86 | WP_089609198.1 | -
MMSAD1_1: Methylmalonate semialdehyde dehydrogenase | CoA + NAD+ + 2R 2 Methyl 3 oxopropanoate => CO2 + NADH + Propanoyl-CoA | cytosol | - | WP_089612583.1 | -
NOX: NADH oxidase | H+ + NADH + O2 => Hydrogen peroxide + NAD+ | cytosol | 1.6.3.3 | WP_089609975.1 and WP_089609977.1 | -
PGK_1: Phosphoglycerate kinase | 3-Phospho-D-glyceroyl phosphate + ADP <=> 3-Phospho-D-glycerate + ATP | cytosol | - | WP_089608826.1 | -
PGM_1: Phosphoglycerate mutase | 3-Phospho-D-glycerate <=> D-Glycerate 2-phosphate | cytosol | 5.4.2.12 | WP_089608824.1 | -
SCYSSL_1: SCYSSL | 2 Reduced glutathione + S-Sulfo-L-cysteine <=> L-Cysteine + Oxidized glutathione + H+ + Sulfite | cytosol | - | - | -
CYSLY3: Cysteine lyase (nadph) | L-Cysteine + H+ + NADPH => L-Alanine + Hydrogen sulfide + NADP+ | cytosol | - | WP_089612259.1 | -
DAPNH4T: LL-diaminopimelate aminotransferase | LL-2,6-Diaminoheptanedioate + 2-Oxoglutarate => L-Glutamate + H+ + H2O + 2,3,4,5-Tetrahydrodipicolinate | cytosol | 2.6.1.83 | WP_089609238.1 | -
SDPTAi: Succinyldiaminopimelate transaminase | L-Glutamate + N-Succinyl-2-L-amino-6-oxoheptanedioate => 2-Oxoglutarate + N-Succinyl-LL-2,6-diaminoheptanedioate | cytosol | 2.6.1.17 | - | -

Genes: WP_089611730.1, WP_089609655.1, WP_089609694.1, WP_089612259.1, WP_089609238.1, WP_089609657.1, WP_089612300.1, WP_089609198.1, WP_089612583.1, WP_089609975.1, WP_089609977.1, WP_089608826.1, WP_089608824.1, WP_089608943.1